AGORA2 Escherichia coli O104 H4 str 11 02913: Pentose phosphate pathway
Organism: Escherichia coli O104 H4 str 11 02913
32 reactions and 44 genes.

1. 5-dehydro-D-gluconate reductase (5DGLCNR), EC 1.1.1.69
   5-Dehydro-D-gluconate + proton + Nicotinamide adenine dinucleotide phosphate - reduced <=> D-gluconate + Nicotinamide adenine dinucleotide phosphate  (cytosol)
   Genes: BAE57_RS11295 or WP_000998695.1
   MetaNetX MNXR7181

2. Gluconate dehydratase (GLCND), EC 4.2.1.39
   D-gluconate => 2-Dehydro-3-deoxy-D-gluconate + Water  (cytosol)
   Genes: WP_001273741.1
   MetaNetX MNXR7637

3. gluconokinase (GNK), EC 2.7.1.12
   ATP + D-gluconate => 6-Phospho-D-gluconate + ADP + proton  (cytosol)
   Genes: (BAE57_RS11305 or WP_000108330.1 or BAE57_RS06035) or (WP_000108330.1 or BAE57_RS06035 or BAE57_RS11305)
   Rhea 19436; KEGG R01737; MetaNetX MNXR100390

4. 6-phosphogluconate dehydratase (EDD), EC 4.2.1.12
   6-Phospho-D-gluconate => 2-Dehydro-3-deoxy-D-gluconate 6-phosphate + Water  (cytosol)
   Genes: 1240774.3.4556_2.peg
   MetaNetX MNXR1874

5. 2-dehydro-3-deoxy-phosphogluconate aldolase (EDA), EC 4.1.2.14
   2-Dehydro-3-deoxy-D-gluconate 6-phosphate => Glyceraldehyde 3-phosphate + Pyruvate  (cytosol)

6. 2-Deoxy-D-ribose-5-phosphate acetaldehyde-lyase (DRPAr), EC 4.1.2.4
   2-deoxy-D-ribose 5-phosphate(2-) <=> Acetaldehyde + Glyceraldehyde 3-phosphate  (cytosol)
   Genes: BAE57_RS12005
   MetaNetX MNXR50871

7. Transaldolase (TALA), EC 2.2.1.2
   Glyceraldehyde 3-phosphate + Sedoheptulose 7-phosphate <=> D-Erythrose 4-phosphate + D-Fructose 6-phosphate  (cytosol)
   Genes: 1240774.3.2455_41.peg or 1240774.3.5286_41.peg
   KEGG R01827; MetaNetX MNXR104715

8. Sedoheptulose 1,7-bisphosphate D-glyceraldehyde-3-phosphate-lyase (FBA3), EC 4.1.2.13
   Sedoheptulose 1,7-bisphosphate <=> Dihydroxyacetone phosphate + D-Erythrose 4-phosphate  (cytosol)
   Genes: BAE57_RS02970 or BAE57_RS24515
   MetaNetX MNXR2186

9. Transketolase (TKT2), EC 2.2.1.1
   D-Erythrose 4-phosphate + D-xylulose 5-phosphate(2-) <=> D-Fructose 6-phosphate + Glyceraldehyde 3-phosphate  (cytosol)
   Genes: 1240774.3.5287_42.peg or 1240774.3.629_42.peg
   KEGG R01830; MetaNetX MNXR104869

10. D-xylulose-5-phosphate:thiamin diphosphate glycolaldehydetransferase (TDPGAT)
   proton + Thiamine diphosphate + D-xylulose 5-phosphate(2-) <=> alpha,beta-Dihydroxyethyl-ThDP + Glyceraldehyde 3-phosphate  (cytosol)
   Genes: WP_000006808.1

11. Transketolase (TKT1), EC 2.2.1.1
   alpha-D-Ribose 5-phosphate + D-xylulose 5-phosphate(2-) <=> Glyceraldehyde 3-phosphate + Sedoheptulose 7-phosphate  (cytosol)
   Genes: 1240774.3.5287_42.peg or 1240774.3.629_42.peg
   MetaNetX MNXR104868

12. ATPSedoheptulose 7-phosphate 1-phosphotransferase (PFK_3), EC 2.7.1.11
   ATP + Sedoheptulose 7-phosphate => ADP + proton + Sedoheptulose 1,7-bisphosphate  (cytosol)
   Genes: BAE57_RS09090
   MetaNetX MNXR4174

13. Phosphogluconate Dehydrogenase (GND), EC 1.1.1.351, 1.1.1.44
   6-Phospho-D-gluconate + Nicotinamide adenine dinucleotide phosphate => Carbon dioxide + Nicotinamide adenine dinucleotide phosphate - reduced + D-ribulose 5-phosphate(2-)  (cytosol)
   Genes: 1240774.3.4846_18.peg
   Rhea 10119; KEGG R01528; MetaNetX MNXR100389

14. Ribulose 5-Phosphate 3-Epimerase (RPE), EC 5.1.3.1
   D-ribulose 5-phosphate(2-) <=> D-xylulose 5-phosphate(2-)  (cytosol)
   Genes: BAE57_RS05760 or WP_000816280.1
   KEGG R01529; MetaNetX MNXR104083

15. Ribose-5-Phosphate Isomerase (RPI), EC 5.3.1.6
   alpha-D-Ribose 5-phosphate <=> D-ribulose 5-phosphate(2-)  (cytosol)
   Genes: 1240774.3.2027_40.peg
   MetaNetX MNXR104084

16. Deoxyribokinase (DRBK), EC 2.7.1.15
   ATP + 2-deoxy-D-ribose => 2-deoxy-D-ribose 5-phosphate(2-) + ADP + proton  (cytosol)
   Genes: BAE57_RS08215 or WP_001300603.1 or WP_000160872.1 or BAE57_RS11460 or WP_000350265.1
   Rhea 30874; KEGG R02750; MetaNetX MNXR97781

17. 2-Deoxy-D-Ribose 1-Phosphate 1, 5-Phosphomutase Ec:5.4.2.7 (r0570)
   2-Deoxy-D-ribose 1-phosphate <=> 2-deoxy-D-ribose 5-phosphate(2-)  (cytosol)
   Genes: (WP_000090635.1 or WP_000816471.1 or BAE57_RS12015) or BAE57_RS10670
   MetaNetX MNXR4396

18. beta-D-Glucose-6-phosphateNADP+ 1-oxoreductase (G6PBDH), EC 1.1.1.49
   beta-D-glucose 6-phosphate + Nicotinamide adenine dinucleotide phosphate <=> 6-phospho-D-glucono-1,5-lactone + proton + Nicotinamide adenine dinucleotide phosphate - reduced  (cytosol)
   Genes: 1240774.3.4557_46.peg
   MetaNetX MNXR2456

19. 6-Phosphogluconolactonase (PGL), EC 3.1.1.31
   6-phospho-D-glucono-1,5-lactone + Water => 6-Phospho-D-gluconate + proton  (cytosol)
   Genes: 1240774.3.3236_32.peg
   Rhea 12559; KEGG R02035; MetaNetX MNXR102539

20. glucose 6-phosphate dehydrogenase (G6PDH2)
   D-Glucose 6-phosphate + Nicotinamide adenine dinucleotide phosphate => 6-phospho-D-glucono-1,5-lactone + proton + Nicotinamide adenine dinucleotide phosphate - reduced  (cytosol)
   Genes: 1240774.3.4557_46.peg

21. Glucose dehydrogenase (ubiquinone-8 as acceptor), periplasmatic (GLCDepp)
   D-glucose [periplasm] + Water [periplasm] + Ubiquinone-8 [cytosol] => D-gluconate [periplasm] + proton [periplasm] + Ubiquinol-8 [cytosol]

22. beta-D-Glucose:quinone 1-oxoreductase (menaquinone) (GNOXmq)
   beta D-glucose + Menaquinone 8 <=> Gluconolactone + Menaquinol 8  (cytosol)
   Genes: 1240774.3.2574_17.peg

23. beta-D-Glucose:quinone 1-oxoreductase (ubiquinone), irreversible (GNOXuqi)
   beta D-glucose + Ubiquinone-8 => Gluconolactone + Ubiquinol-8  (cytosol)
   Genes: 1240774.3.2574_17.peg

24. ATP:Sedoheptulose 1-Phosphotransferase (HMR_9800), EC 2.7.1.3
   Sedoheptulose + ATP <=> Sedoheptulose 1-phosphate + ADP + proton  (cytosol)
   Genes: BAE57_RS09435
   KEGG R03819

25. L-idonate 5-dehydrogenase (IDOND), EC 1.1.1.264
   5-Dehydro-D-gluconate + proton + Nicotinamide adenine dinucleotide - reduced <=> L-Idonate + Nicotinamide adenine dinucleotide  (cytosol)
   Genes: (BAE57_RS11300 or WP_001197416.1) or (BAE57_RS11300 or WP_001197416.1)
   MetaNetX MNXR21918

26. L-indonate 5-dehydrogenase (NADP) (IDOND2), EC 1.1.1.264
   5-Dehydro-D-gluconate + proton + Nicotinamide adenine dinucleotide phosphate - reduced => L-Idonate + Nicotinamide adenine dinucleotide phosphate  (cytosol)
   Genes: (BAE57_RS11300 or WP_001197416.1) or (WP_001197416.1 or BAE57_RS11300)
   MetaNetX MNXR6719

27. Phosphopentomutase (PPM), EC 5.4.2.-, 5.4.2.2, 5.4.2.7
   alpha-D-Ribose 1-phosphate <=> alpha-D-Ribose 5-phosphate  (cytosol)
   Genes: (WP_000090635.1 or BAE57_RS12015 or WP_000816471.1) or (WP_000775799.1 or BAE57_RS19105) or BAE57_RS10670
   MetaNetX MNXR103115

28. Phosphoribosylpyrophosphate Synthetase (PRPPS), EC 2.7.6.1
   ATP + alpha-D-Ribose 5-phosphate <=> AMP + proton + 5-Phospho-alpha-D-ribose 1-diphosphate  (cytosol)
   Genes: BAE57_RS01160 or WP_001298109.1
   MetaNetX MNXR103215

29. Ribokinase (RBK), EC 2.7.1.15
   ATP + D-ribose => ADP + proton + alpha-D-Ribose 5-phosphate  (cytosol)
   Genes: BAE57_RS08215 or WP_000160872.1 or WP_001300603.1 or WP_000350265.1 or BAE57_RS11460
   MetaNetX MNXR103431

30. D-Ribulokinase (RBK_D), EC 2.7.1.47
   ATP + D-ribulose => ADP + proton + D-ribulose 5-phosphate(2-)  (cytosol)
   Genes: (BAE57_RS12435 or WP_000951795.1) or (BAE57_RS24550 or WP_001195605.1)

31. L-ribulokinase (L-ribulose) (RBK_L1), EC 2.7.1.16
   ATP + L-Ribulose => ADP + proton + L-Ribulose 5-phosphate  (cytosol)
   Genes: WP_000951795.1 or BAE57_RS12435
   MetaNetX MNXR5448

32. Xylulokinase (XYLK), EC 2.7.1.17
   ATP + D-xylulose => ADP + proton + D-xylulose 5-phosphate(2-)  (cytosol)
   Genes: BAE57_RS06890
   KEGG R01639; MetaNetX MNXR105255

Genes: BAE57_RS11295, WP_000998695.1, BAE57_RS08215, WP_001300603.1, WP_000160872.1, BAE57_RS11460, WP_000350265.1, BAE57_RS12005, 1240774.3.4556_2.peg, BAE57_RS02970, BAE57_RS24515, 1240774.3.4557_46.peg, WP_001273741.1, 1240774.3.4846_18.peg, BAE57_RS11305, WP_000108330.1, BAE57_RS06035, 1240774.3.2574_17.peg, BAE57_RS09435, BAE57_RS11300, WP_001197416.1, BAE57_RS09090, 1240774.3.3236_32.peg, WP_000090635.1, BAE57_RS12015, WP_000816471.1, WP_000775799.1, BAE57_RS19105, BAE57_RS10670, BAE57_RS01160, WP_001298109.1, BAE57_RS12435, WP_000951795.1, BAE57_RS24550, WP_001195605.1, BAE57_RS05760, WP_000816280.1, 1240774.3.2027_40.peg, 1240774.3.2455_41.peg, 1240774.3.5286_41.peg, WP_000006808.1, 1240774.3.5287_42.peg, 1240774.3.629_42.peg, BAE57_RS06890